Metabolic pathways - Latimeria chalumnae (coelacanth) (part 3 of 13)
KEGG pathway lcm01100
Organism: Latimeria chalumnae (coelacanth) (Eukaryotes > Animals > Fishes > Coelacanthiformes)
The steps and any description are KEGG's general ones. This genome's genes are matched to them by orthology.

[beta-Oxidation, peroxisome, VLCFA (module M00861, complete in this genome)]
Step 3: (3R,6Z,9Z,12Z,15Z,18Z,21Z)-3-Hydroxytetracosahexaenoyl-CoA => (6Z,9Z,12Z,15Z,18Z,21Z)-3-Oxotetracosahexaenoyl-CoA. (3R,6Z,9Z,12Z,15Z,18Z,21Z)-3-Hydroxytetracosahexaenoyl-CoA + NAD+ <=> (6Z,9Z,12Z,15Z,18Z,21Z)-3-Oxotetracosahexaenoyl-CoA + NADH + H+ (R07936, EC 1.1.1.-). Catalysed by (3R)-3-hydroxyacyl-CoA dehydrogenase / 3a,7a,12a-trihydroxy-5b-cholest-24-enoyl-CoA hydratase / enoyl-CoA hydratase 2: HSD17B4.
Step 4: (6Z,9Z,12Z,15Z,18Z,21Z)-3-Oxotetracosahexaenoyl-CoA => (4Z,7Z,10Z,13Z,16Z,19Z)-Docosahexaenoyl-CoA. (4Z,7Z,10Z,13Z,16Z,19Z)-Docosahexaenoyl-CoA + Acetyl-CoA <=> CoA + (6Z,9Z,12Z,15Z,18Z,21Z)-3-Oxotetracosahexaenoyl-CoA (R07937, EC 2.3.1.16, 2.3.1.176). Catalysed by acetyl-CoA acyltransferase 1: ACAA1; sterol carrier protein 2: SCP2A (102354489).
Step 5: New starting compound: (6Z,9Z,12Z,15Z,18Z)-Tetracosapentaenoyl-CoA => (2E,6Z,9Z,12Z,15Z,18Z)-Tetracosahexaenoyl-CoA. (6Z,9Z,12Z,15Z,18Z)-Tetracosapentaenoyl-CoA + Oxygen <=> (2E,6Z,9Z,12Z,15Z,18Z)-Tetracosahexaenoyl-CoA + Hydrogen peroxide (R07950, EC 1.3.3.6). Catalysed by acyl-CoA oxidase: ACOX3, ACOX1.
Step 6: (2E,6Z,9Z,12Z,15Z,18Z)-Tetracosahexaenoyl-CoA => (3R,6Z,9Z,12Z,15Z,18Z)-3-Hydroxytetracosapentaenoyl-CoA. (3R,6Z,9Z,12Z,15Z,18Z)-3-Hydroxytetracosapentaenoyl-CoA <=> (2E,6Z,9Z,12Z,15Z,18Z)-Tetracosahexaenoyl-CoA + H2O (R07951, EC 4.2.1.119). Catalysed by (3R)-3-hydroxyacyl-CoA dehydrogenase / 3a,7a,12a-trihydroxy-5b-cholest-24-enoyl-CoA hydratase / enoyl-CoA hydratase 2: HSD17B4.
Step 7: (3R,6Z,9Z,12Z,15Z,18Z)-3-Hydroxytetracosapentaenoyl-CoA => (6Z,9Z,12Z,15Z,18Z)-3-Oxotetracosapentaenoyl-CoA. (3R,6Z,9Z,12Z,15Z,18Z)-3-Hydroxytetracosapentaenoyl-CoA + NAD+ <=> (6Z,9Z,12Z,15Z,18Z)-3-Oxotetracosapentaenoyl-CoA + NADH + H+ (R07952, EC 1.1.1.-). Catalysed by (3R)-3-hydroxyacyl-CoA dehydrogenase / 3a,7a,12a-trihydroxy-5b-cholest-24-enoyl-CoA hydratase / enoyl-CoA hydratase 2: HSD17B4.
Step 8: (6Z,9Z,12Z,15Z,18Z)-3-Oxotetracosapentaenoyl-CoA => (4Z,7Z,10Z,13Z,16Z)-Docosapentaenoyl-CoA. (4Z,7Z,10Z,13Z,16Z)-Docosapentaenoyl-CoA + Acetyl-CoA <=> CoA + (6Z,9Z,12Z,15Z,18Z)-3-Oxotetracosapentaenoyl-CoA (R07953, EC 2.3.1.16, 2.3.1.176). Catalysed by acetyl-CoA acyltransferase 1: ACAA1; sterol carrier protein 2: SCP2A.

[Heme biosynthesis, animals and fungi, glycine => heme (module M00868, complete in this genome)]
Step 1: Glycine <=> 5-Aminolevulinate. Succinyl-CoA + Glycine <=> 5-Aminolevulinate + CoA + CO2 (R00830, EC 2.3.1.37). Catalysed by 5-aminolevulinate synthase: ALAS1 (102352626), ALAS2 (102357971).
Step 2: 5-Aminolevulinate <=> Porphobilinogen. 2 5-Aminolevulinate <=> Porphobilinogen + 2 H2O (R00036, EC 4.2.1.24). Catalysed by porphobilinogen synthase: ALAD (102366603).
Step 3: Porphobilinogen <=> Hydroxymethylbilane. 4 Porphobilinogen + H2O <=> Hydroxymethylbilane + 4 Ammonia (R00084, EC 2.5.1.61). Catalysed by hydroxymethylbilane synthase: HMBSA (102355978).
Step 4: Hydroxymethylbilane <=> Uroporphyrinogen III. Hydroxymethylbilane <=> Uroporphyrinogen III + H2O (R03165, EC 4.2.1.75). Catalysed by uroporphyrinogen-III synthase: UROS (102353973).
Step 5: Uroporphyrinogen III <=> Coproporphyrinogen III. Uroporphyrinogen III <=> Coproporphyrinogen III + 4 CO2 (R03197, EC 4.1.1.37). Catalysed by uroporphyrinogen decarboxylase: UROD (102349216).
Step 6: Coproporphyrinogen III <=> Protoporphyrinogen IX. Coproporphyrinogen III + Oxygen <=> Protoporphyrinogen IX + 2 CO2 + 2 H2O (R03220, EC 1.3.3.3). Catalysed by coproporphyrinogen III oxidase: CPOX (102355030).
Step 7: Protoporphyrinogen IX <=> Protoporphyrin. Protoporphyrinogen IX + 3 Oxygen <=> Protoporphyrin + 3 Hydrogen peroxide (R03222, EC 1.3.3.4). Catalysed by protoporphyrinogen/coproporphyrinogen III oxidase: PPOX (102358876).
Step 8: Protoporphyrin <=> Heme. Protoporphyrin + Fe2+ <=> Heme + 2 H+ (R00310, EC 4.98.1.1). Catalysed by protoporphyrin/coproporphyrin ferrochelatase: FECH (102355302).

[beta-Oxidation, peroxisome, tri/dihydroxycholestanoyl-CoA => choloyl/chenodeoxycholoyl-CoA (module M00862, complete in this genome)]
Step 1: (25S)-3alpha,7alpha,12alpha-Trihydroxy-5beta-cholestan-26-oyl-CoA <=> (24E)-3alpha,7alpha,12alpha-Trihydroxy-5beta-cholest-24-enoyl-CoA. (25S)-3alpha,7alpha,12alpha-Trihydroxy-5beta-cholestan-26-oyl-CoA + Acceptor <=> (24E)-3alpha,7alpha,12alpha-Trihydroxy-5beta-cholest-24-enoyl-CoA + Reduced acceptor (R08735, EC 1.17.99.3). Catalysed by 3alpha,7alpha,12alpha-trihydroxy-5beta-cholestanoyl-CoA 24-hydroxylase: ACOX2 (102363316).
Step 2: (24E)-3alpha,7alpha,12alpha-Trihydroxy-5beta-cholest-24-enoyl-CoA <=> (24R,25R)-3alpha,7alpha,12alpha,24-Tetrahydroxy-5beta-cholestanoyl-CoA. (24R,25R)-3alpha,7alpha,12alpha,24-Tetrahydroxy-5beta-cholestanoyl-CoA <=> (24E)-3alpha,7alpha,12alpha-Trihydroxy-5beta-cholest-24-enoyl-CoA + H2O (R04813, EC 4.2.1.107). Catalysed by (3R)-3-hydroxyacyl-CoA dehydrogenase / 3a,7a,12a-trihydroxy-5b-cholest-24-enoyl-CoA hydratase / enoyl-CoA hydratase 2: HSD17B4.
Step 3: (24R,25R)-3alpha,7alpha,12alpha,24-Tetrahydroxy-5beta-cholestanoyl-CoA <=> 3alpha,7alpha,12alpha-Trihydroxy-5beta-24-oxocholestanoyl-CoA. (24R,25R)-3alpha,7alpha,12alpha,24-Tetrahydroxy-5beta-cholestanoyl-CoA + NAD+ <=> 3alpha,7alpha,12alpha-Trihydroxy-5beta-24-oxocholestanoyl-CoA + NADH + H+ (R04812, EC 1.1.1.-). Catalysed by (3R)-3-hydroxyacyl-CoA dehydrogenase / 3a,7a,12a-trihydroxy-5b-cholest-24-enoyl-CoA hydratase / enoyl-CoA hydratase 2: HSD17B4.
Step 4: 3alpha,7alpha,12alpha-Trihydroxy-5beta-24-oxocholestanoyl-CoA <=> Choloyl-CoA. Propanoyl-CoA + Choloyl-CoA <=> CoA + 3alpha,7alpha,12alpha-Trihydroxy-5beta-24-oxocholestanoyl-CoA (R03719, EC 2.3.1.176). Catalysed by sterol carrier protein 2: SCP2A.
Step 5: New starting compound: (25S)-3alpha,7alpha-Dihydroxy-5beta-cholestanoyl-CoA <=> (24E)-3alpha,7alpha-Dihydroxy-5beta-cholest-24-enoyl-CoA. (25S)-3alpha,7alpha-Dihydroxy-5beta-cholestanoyl-CoA + Acceptor <=> (24E)-3alpha,7alpha-Dihydroxy-5beta-cholest-24-enoyl-CoA + Reduced acceptor (R08740, EC 1.17.99.3). Catalysed by 3alpha,7alpha,12alpha-trihydroxy-5beta-cholestanoyl-CoA 24-hydroxylase: ACOX2.
Step 6: (24E)-3alpha,7alpha-Dihydroxy-5beta-cholest-24-enoyl-CoA <=> (24R,25R)-3alpha,7alpha,24-Trihydroxy-5beta-cholestanoyl-CoA. (24E)-3alpha,7alpha-Dihydroxy-5beta-cholest-24-enoyl-CoA + H2O <=> (24R,25R)-3alpha,7alpha,24-Trihydroxy-5beta-cholestanoyl-CoA (R04809, EC 4.2.1.107). Catalysed by (3R)-3-hydroxyacyl-CoA dehydrogenase / 3a,7a,12a-trihydroxy-5b-cholest-24-enoyl-CoA hydratase / enoyl-CoA hydratase 2: HSD17B4.
Step 7: (24R,25R)-3alpha,7alpha,24-Trihydroxy-5beta-cholestanoyl-CoA <=> 3alpha,7alpha-Dihydroxy-5beta-24-oxocholestanoyl-CoA. (24R,25R)-3alpha,7alpha,24-Trihydroxy-5beta-cholestanoyl-CoA + NAD+ <=> 3alpha,7alpha-Dihydroxy-5beta-24-oxocholestanoyl-CoA + NADH + H+ (R04810, EC 1.1.1.-). Catalysed by (3R)-3-hydroxyacyl-CoA dehydrogenase / 3a,7a,12a-trihydroxy-5b-cholest-24-enoyl-CoA hydratase / enoyl-CoA hydratase 2: HSD17B4.
Step 8: 3alpha,7alpha-Dihydroxy-5beta-24-oxocholestanoyl-CoA <=> Chenodeoxycholoyl-CoA. Propanoyl-CoA + Chenodeoxycholoyl-CoA <=> CoA + 3alpha,7alpha-Dihydroxy-5beta-24-oxocholestanoyl-CoA (R04811, EC 2.3.1.176). Catalysed by sterol carrier protein 2: SCP2A.

[NAD biosynthesis, tryptophan => quinolinate => NAD (module M00912, complete in this genome)]
Step 1: L-Tryptophan <=> L-Formylkynurenine. L-Tryptophan + Oxygen <=> L-Formylkynurenine (R00678, EC 1.13.11.11, 1.13.11.52). Catalysed by tryptophan 2,3-dioxygenase: TDO2 (102361380); indoleamine 2,3-dioxygenase: IDO1 (102364348).
Step 2: L-Formylkynurenine <=> L-Kynurenine. L-Formylkynurenine + H2O <=> Formate + L-Kynurenine (R01959, EC 3.5.1.9). Catalysed by arylformamidase: AFMID (102347585).
Step 3: L-Kynurenine <=> 3-Hydroxy-L-kynurenine. L-Kynurenine + Oxygen + NADPH + H+ <=> 3-Hydroxy-L-kynurenine + NADP+ + H2O (R01960, EC 1.14.13.9). Catalysed by kynurenine 3-monooxygenase: KMO (102360747).
Step 4: 3-Hydroxy-L-kynurenine <=> 3-Hydroxyanthranilate. 3-Hydroxy-L-kynurenine + H2O <=> 3-Hydroxyanthranilate + L-Alanine (R02668, EC 3.7.1.3). Catalysed by kynureninase: KYNU (102362343).
Step 5: 3-Hydroxyanthranilate <=> 2-Amino-3-carboxymuconate semialdehyde. 3-Hydroxyanthranilate + Oxygen <=> 2-Amino-3-carboxymuconate semialdehyde (R02665, EC 1.13.11.6). Catalysed by 3-hydroxyanthranilate 3,4-dioxygenase: HAAO (102348971).
Step 6: 2-Amino-3-carboxymuconate semialdehyde <=> Quinolinate. Quinolinate + H2O <=> 2-Amino-3-carboxymuconate semialdehyde (R04293). Non-enzymatic.
Step 7: Quinolinate <=> Nicotinate D-ribonucleotide. Nicotinate D-ribonucleotide + Diphosphate + CO2 <=> Quinolinate + 5-Phospho-alpha-D-ribose 1-diphosphate (R03348, EC 2.4.2.19). Catalysed by nicotinate-nucleotide pyrophosphorylase (carboxylating): QPRT (102349042).
Step 8: Nicotinate D-ribonucleotide <=> Deamino-NAD+. ATP + Nicotinate D-ribonucleotide <=> Diphosphate + Deamino-NAD+ (R03005, EC 2.7.7.1, 2.7.7.18). Catalysed by nicotinamide mononucleotide adenylyltransferase: NMNAT1 (102345974), NMNAT2 (102359364), NMNAT3 (106701768).
Step 9: Deamino-NAD+ <=> NAD+. ATP + Deamino-NAD+ + L-Glutamine + H2O <=> AMP + Diphosphate + NAD+ + L-Glutamate (R00257, EC 6.3.5.1). Catalysed by NAD+ synthase (glutamine-hydrolysing): NADSYN1 (102365058).

[Ubiquinone biosynthesis, eukaryotes, 4-hydroxybenzoate + polyprenyl-PP => ubiquinone (module M00128, complete in this genome)]
Step 1: 4-Hydroxybenzoate + all-trans-Polyprenyl diphosphate <=> 4-Hydroxy-3-polyprenylbenzoate. all-trans-Polyprenyl diphosphate + 4-Hydroxybenzoate <=> 4-Hydroxy-3-polyprenylbenzoate + Diphosphate (R05000, EC 2.5.1.39). Catalysed by 4-hydroxybenzoate polyprenyltransferase: COQ2 (102349772).
Step 2: 4-Hydroxy-3-polyprenylbenzoate <=> 3,4-Dihydroxy-5-polyprenylbenzoate. 4-Hydroxy-3-polyprenylbenzoate + 2 Reduced [2Fe-2S] ferredoxin + Oxygen + 2 H+ <=> 3,4-Dihydroxy-5-polyprenylbenzoate + 2 Oxidized [2Fe-2S] ferredoxin + H2O (R08770, EC 1.14.15.45). Catalysed by 4-hydroxy-3-polyprenylbenzoate 5-hydroxylase / 2-methoxy-6-polyprenylphenol 4-hydroxylase: COQ6 (102357129).
Step 3: 3,4-Dihydroxy-5-polyprenylbenzoate <=> 3-Methoxy-4-hydroxy-5-polyprenylbenzoate. 3,4-Dihydroxy-5-polyprenylbenzoate + S-Adenosyl-L-methionine <=> 3-Methoxy-4-hydroxy-5-polyprenylbenzoate + S-Adenosyl-L-homocysteine (R08771, EC 2.1.1.114). Catalysed by polyprenyldihydroxybenzoate methyltransferase / 3-demethylubiquinol 3-O-methyltransferase: COQ3 (102345501).
Step 4: 3-Methoxy-4-hydroxy-5-polyprenylbenzoate <=> 2-Polyprenyl-6-methoxyphenol. 3-Methoxy-4-hydroxy-5-polyprenylbenzoate <=> 2-Polyprenyl-6-methoxyphenol + CO2 (R08772, EC 4.1.1.130). Catalysed by 4-hydroxy-3-methoxy-5-polyprenylbenzoate decarboxylase: COQ4 (102357163).
Step 5: 2-Polyprenyl-6-methoxyphenol <=> 2-Methoxy-6-all-trans-polyprenyl-1,4-benzoquinol. 2-Polyprenyl-6-methoxyphenol + 2 Reduced [2Fe-2S] ferredoxin + Oxygen + 2 H+ <=> 2-Methoxy-6-all-trans-polyprenyl-1,4-benzoquinol + 2 Oxidized [2Fe-2S] ferredoxin + H2O (R13426, EC 1.14.15.46). Catalysed by 4-hydroxy-3-polyprenylbenzoate 5-hydroxylase / 2-methoxy-6-polyprenylphenol 4-hydroxylase: COQ6.
Step 6: 2-Methoxy-6-all-trans-polyprenyl-1,4-benzoquinol <=> 5-Methoxy-2-methyl-3-(all-trans-polyprenyl)benzene-1,4-diol. S-Adenosyl-L-methionine + 2-Methoxy-6-all-trans-polyprenyl-1,4-benzoquinol <=> S-Adenosyl-L-homocysteine + 5-Methoxy-2-methyl-3-(all-trans-polyprenyl)benzene-1,4-diol (R09737, EC 2.1.1.201). Catalysed by 2-methoxy-6-polyprenyl-1,4-benzoquinol methylase: COQ5 (102357206).
Step 7: 5-Methoxy-2-methyl-3-(all-trans-polyprenyl)benzene-1,4-diol => 2-Polyprenyl-3-methyl-6-methoxy-1,4-benzoquinone. Reaction R13456. No gene is listed for this step.
Step 8: 2-Polyprenyl-3-methyl-6-methoxy-1,4-benzoquinone <=> 2-Polyprenyl-3-methyl-5-hydroxy-6-methoxy-1,4-benzoquinone. 2-Polyprenyl-3-methyl-6-methoxy-1,4-benzoquinone + NADH + Oxygen <=> 2-Polyprenyl-3-methyl-5-hydroxy-6-methoxy-1,4-benzoquinone + NAD+ + H2O (R13408, EC 1.14.13.253). Catalysed by 3-demethoxyubiquinone 3-hydroxylase (NADH): COQ7 (102359634).
Step 9: 2-Polyprenyl-3-methyl-5-hydroxy-6-methoxy-1,4-benzoquinone <=> Ubiquinone. 2-Polyprenyl-3-methyl-5-hydroxy-6-methoxy-1,4-benzoquinone + S-Adenosyl-L-methionine <=> Ubiquinone + S-Adenosyl-L-homocysteine (R08781, EC 2.1.1.64). Catalysed by polyprenyldihydroxybenzoate methyltransferase / 3-demethylubiquinol 3-O-methyltransferase: COQ3.

[Tryptophan metabolism, tryptophan => kynurenine => 2-aminomuconate (module M00038, complete in this genome)]
Step 1: L-Tryptophan <=> L-Formylkynurenine. Reaction R00678 (TDO2, IDO1), as in step 1 of module M00912.
Step 2: L-Formylkynurenine <=> L-Kynurenine. Reaction R01959 (AFMID), as in step 2 of module M00912.
Step 3: L-Kynurenine <=> 3-Hydroxy-L-kynurenine. Reaction R01960 (KMO), as in step 3 of module M00912.
Step 4: 3-Hydroxy-L-kynurenine <=> 3-Hydroxyanthranilate. Reaction R02668 (KYNU), as in step 4 of module M00912.
Step 5: 3-Hydroxyanthranilate <=> 2-Amino-3-carboxymuconate semialdehyde. Reaction R02665 (HAAO), as in step 5 of module M00912.
Step 6: 2-Amino-3-carboxymuconate semialdehyde <=> 2-Aminomuconate semialdehyde. 2-Amino-3-carboxymuconate semialdehyde <=> 2-Aminomuconate semialdehyde + CO2 (R04323, EC 4.1.1.45). Catalysed by aminocarboxymuconate-semialdehyde decarboxylase: ACMSD (102347071).
Step 7: 2-Aminomuconate semialdehyde <=> 2-Aminomuconate. 2-Aminomuconate semialdehyde + NAD+ + H2O <=> 2-Aminomuconate + H+ + NADH (R03889, EC 1.2.1.32). Catalysed by aminomuconate-semialdehyde dehydrogenase: ALDH8A1 (102360782), 102361040.

[C5 isoprenoid biosynthesis, mevalonate pathway (module M00095, complete in this genome)]
Step 1: Acetyl-CoA <=> Acetoacetyl-CoA. Reaction R00238 (ACAT1, ACAT2, ACAA2, HADHB, ACAA1), as in step 28 of module M00087.
Step 2: Acetoacetyl-CoA + Acetyl-CoA <=> (S)-3-Hydroxy-3-methylglutaryl-CoA. (S)-3-Hydroxy-3-methylglutaryl-CoA + CoA <=> Acetyl-CoA + H2O + Acetoacetyl-CoA (R01978, EC 2.3.3.10). Catalysed by hydroxymethylglutaryl-CoA synthase: HMGCS1 (102352370).
Step 3: (S)-3-Hydroxy-3-methylglutaryl-CoA <=> (R)-Mevalonate. (R)-Mevalonate + CoA + 2 NADP+ <=> (S)-3-Hydroxy-3-methylglutaryl-CoA + 2 NADPH + 2 H+ (R02082, EC 1.1.1.34). Catalysed by hydroxymethylglutaryl-CoA reductase (NADPH): HMGCRA (102361998).
Step 4: (R)-Mevalonate <=> (R)-5-Phosphomevalonate. ATP + (R)-Mevalonate <=> ADP + (R)-5-Phosphomevalonate (R02245, EC 2.7.1.36). Catalysed by mevalonate kinase: MVK (102350124).
Step 5: (R)-5-Phosphomevalonate <=> (R)-5-Diphosphomevalonate. ATP + (R)-5-Phosphomevalonate <=> ADP + (R)-5-Diphosphomevalonate (R03245, EC 2.7.4.2). Catalysed by phosphomevalonate kinase: PMVK (102365471).
Step 6: (R)-5-Diphosphomevalonate <=> Isopentenyl diphosphate. ATP + (R)-5-Diphosphomevalonate <=> ADP + Orthophosphate + Isopentenyl diphosphate + CO2 (R01121, EC 4.1.1.33). Catalysed by diphosphomevalonate decarboxylase: MVDA (102353500).
Step 7: Isopentenyl diphosphate <=> Dimethylallyl diphosphate (R01123, EC 5.3.3.2). Catalysed by isopentenyl-diphosphate Delta-isomerase: IDI1 (102365989).

[Heparan sulfate degradation (module M00078, complete in this genome)]
Step 1: Heparan sulfate <=> (GlcA)2 (GlcN)1 (GlcNAc)1 (LIdoA)1 (S)4. Heparan sulfate + H2O <=> Heparan sulfate + G13034 (R07811, EC 3.2.1.166, 3.2.1.-). Catalysed by heparanase: HPSE (102346905); heparanase 2: HPSE2 (102359157).
Step 2: (GlcA)2 (GlcN)1 (GlcNAc)1 (LIdoA)1 (S)4 <=> (GlcA)2 (GlcN)1 (GlcNAc)1 (LIdoA)1 (S)3. G13034 + H2O <=> G13035 + Sulfate (R07812, EC 3.1.6.13). Catalysed by iduronate 2-sulfatase: IDS (102348043).
Step 3: (GlcA)2 (GlcN)1 (GlcNAc)1 (LIdoA)1 (S)3 <=> (GlcA)2 (GlcN)1 (GlcNAc)1 (S)3. G13035 + H2O <=> G13036 + L-Iduronic acid (R07813, EC 3.2.1.76). Catalysed by L-iduronidase: IDUA (102360004).
Step 4: (GlcA)2 (GlcN)1 (GlcNAc)1 (S)3 <=> (GlcA)2 (GlcN)1 (GlcNAc)1 (S)2. G13036 + H2O <=> G13037 + Sulfate (R07814, EC 3.10.1.1). Catalysed by N-sulfoglucosamine sulfohydrolase: SGSH (102349697).
Step 5: (GlcA)2 (GlcN)1 (GlcNAc)1 (S)2 <=> (GlcA)2 (GlcNAc)2 (S)2. Reaction R07815. No gene is listed for this step.
Step 6: (GlcA)2 (GlcNAc)2 (S)2 <=> (GlcA)2 (GlcNAc)1 (S)2. G13038 + H2O <=> G13039 + N-Acetyl-D-glucosamine (R07816, EC 3.2.1.50). Catalysed by alpha-N-acetylglucosaminidase: NAGLU (102362695).
Step 7: (GlcA)2 (GlcNAc)1 (S)2 <=> (GlcA)2 (GlcNAc)1 (S)1. Reaction R07817. No gene is listed for this step.
Step 8: (GlcA)2 (GlcNAc)1 (S)1 <=> (GlcA)1 (GlcNAc)1 (S)1. G13040 + H2O <=> G09660 + D-Glucuronate (R07818, EC 3.2.1.31). Catalysed by beta-glucuronidase: GUSB.
Step 9: (GlcA)1 (GlcNAc)1 (S)1 <=> (GlcA)1 (GlcNAc)1. G09660 + H2O <=> G02632 + Sulfate (R07819, EC 3.1.6.14). Catalysed by N-acetylglucosamine-6-sulfatase: GNSA (102349411).

[Steroid hormone biosynthesis, cholesterol => pregnenolone => progesterone (module M00107, complete in this genome)]
Step 1: Cholesterol <=> 20alpha-Hydroxycholesterol. Cholesterol + Oxygen + 2 H+ + 2 Reduced adrenal ferredoxin <=> 20alpha-Hydroxycholesterol + H2O + 2 Oxidized adrenal ferredoxin (R01454, EC 1.14.15.6). Catalysed by cholesterol monooxygenase (side-chain-cleaving): 102360223.
Step 2: 20alpha-Hydroxycholesterol <=> 20alpha,22beta-Dihydroxycholesterol. 20alpha-Hydroxycholesterol + Oxygen + 2 Reduced adrenal ferredoxin + 2 H+ <=> 20alpha,22beta-Dihydroxycholesterol + H2O + 2 Oxidized adrenal ferredoxin (R04854, EC 1.14.15.6). Catalysed by cholesterol monooxygenase (side-chain-cleaving): 102360223.
Step 3: From the substrate of step 1: Cholesterol <=> 22(R)-Hydroxycholesterol. Cholesterol + Oxygen + 2 Reduced adrenal ferredoxin + 2 H+ <=> 22(R)-Hydroxycholesterol + H2O + 2 Oxidized adrenal ferredoxin (R02723, EC 1.14.15.6). Catalysed by cholesterol monooxygenase (side-chain-cleaving): 102360223.
Step 4: 22(R)-Hydroxycholesterol <=> 20alpha,22beta-Dihydroxycholesterol. 22(R)-Hydroxycholesterol + Oxygen + 2 Reduced adrenal ferredoxin + 2 H+ <=> 20alpha,22beta-Dihydroxycholesterol + H2O + 2 Oxidized adrenal ferredoxin (R04855, EC 1.14.15.6). Catalysed by cholesterol monooxygenase (side-chain-cleaving): 102360223.
Step 5: 20alpha,22beta-Dihydroxycholesterol <=> Pregnenolone. 20alpha,22beta-Dihydroxycholesterol + Oxygen + 2 Reduced adrenal ferredoxin + 2 H+ <=> 4-Methylpentanal + Pregnenolone + 2 H2O + 2 Oxidized adrenal ferredoxin (R03933, EC 1.14.15.6). Catalysed by cholesterol monooxygenase (side-chain-cleaving): 102360223.
Step 6: Pregnenolone <=> Progesterone. Pregnenolone + NAD+ <=> Progesterone + NADH + H+ (R02216, EC 1.1.1.145, 5.3.3.1). Catalysed by 3beta-hydroxy-Delta5-steroid dehydrogenase / steroid Delta-isomerase: HSD3B1 (102345588).

[Pyrimidine degradation, uracil => beta-alanine, thymine => 3-aminoisobutanoate (module M00046, complete in this genome)]
Step 1: Uracil <=> 5,6-Dihydrouracil. 5,6-Dihydrouracil + NADP+ <=> Uracil + NADPH + H+ (R00978, EC 1.3.1.2). Catalysed by dihydropyrimidine dehydrogenase (NADP+): 102354352.
Step 2: 5,6-Dihydrouracil <=> 3-Ureidopropionate. 5,6-Dihydrouracil + H2O <=> 3-Ureidopropionate (R02269, EC 3.5.2.2). Catalysed by dihydropyrimidinase: DPYS (102355905).
Step 3: 3-Ureidopropionate <=> beta-Alanine. 3-Ureidopropionate + H2O <=> beta-Alanine + CO2 + Ammonia (R00905, EC 3.5.1.6). Catalysed by beta-ureidopropionase: UPB1 (102347123).
Step 4: New starting compound: Thymine <=> (R)-5,6-Dihydrothymine. (R)-5,6-Dihydrothymine + NADP+ <=> Thymine + NADPH + H+ (R01415, EC 1.3.1.2). Catalysed by dihydropyrimidine dehydrogenase (NADP+): 102354352.
Step 5: (R)-5,6-Dihydrothymine <=> (R)-3-Ureidoisobutyrate. (R)-5,6-Dihydrothymine + H2O <=> (R)-3-Ureidoisobutyrate (R03055, EC 3.5.2.2). Catalysed by dihydropyrimidinase: DPYS.
Step 6: (R)-3-Ureidoisobutyrate <=> (R)-3-Amino-2-methylpropanoate. (R)-3-Ureidoisobutyrate + H2O <=> (R)-3-Amino-2-methylpropanoate + CO2 + Ammonia (R04666, EC 3.5.1.6). Catalysed by beta-ureidopropionase: UPB1.

[Tyrosine degradation, tyrosine => homogentisate (module M00044, complete in this genome)]
Step 1: L-Tyrosine <=> 3-(4-Hydroxyphenyl)pyruvate. L-Tyrosine + 2-Oxoglutarate <=> 3-(4-Hydroxyphenyl)pyruvate + L-Glutamate (R00734, EC 2.6.1.1). Catalysed by aspartate aminotransferase, cytoplasmic: GOT1L1 (102362598), GOT1 (102366803); aspartate aminotransferase, mitochondrial: GOT2 (102365686). Alternatively: L-Tyrosine + H2O + Oxygen <=> 3-(4-Hydroxyphenyl)pyruvate + Ammonia + Hydrogen peroxide (R00729, EC 1.4.3.2). Catalysed by L-amino-acid oxidase: 102345877, 102355982, 102367420.
Step 2: 3-(4-Hydroxyphenyl)pyruvate <=> Homogentisate. 3-(4-Hydroxyphenyl)pyruvate + Oxygen <=> Homogentisate + CO2 (R02521, EC 1.13.11.27). Catalysed by 4-hydroxyphenylpyruvate dioxygenase: HPD (102363453), HPDA (102364955).
Step 3: Homogentisate <=> 4-Maleylacetoacetate. Homogentisate + Oxygen <=> 4-Maleylacetoacetate (R02519, EC 1.13.11.5). Catalysed by homogentisate 1,2-dioxygenase: HGD (102351754).
Step 4: 4-Maleylacetoacetate <=> 4-Fumarylacetoacetate (R03181, EC 5.2.1.2). Catalysed by maleylacetoacetate isomerase: GSTZ1 (102356533).
Step 5: 4-Fumarylacetoacetate <=> Acetoacetate + Fumarate. Acetoacetate + Fumarate <=> 4-Fumarylacetoacetate + H2O (R01364, EC 3.7.1.2). Catalysed by fumarylacetoacetase: FAH (102365887).

[Tetrahydrobiopterin biosynthesis, GTP => BH4 (module M00842, complete in this genome)]
Step 1: GTP <=> Formamidopyrimidine nucleoside triphosphate. GTP + H2O <=> Formamidopyrimidine nucleoside triphosphate (R00428, EC 3.5.4.16). Catalysed by GTP cyclohydrolase IA: GCH2 (102359447), GCH1 (102363256).
Step 2: Formamidopyrimidine nucleoside triphosphate <=> 2,5-Diaminopyrimidine nucleoside triphosphate. Formamidopyrimidine nucleoside triphosphate + H2O <=> 2,5-Diaminopyrimidine nucleoside triphosphate + Formate (R05046, EC 3.5.4.16). Catalysed by GTP cyclohydrolase IA: GCH2, GCH1.
Step 3: 2,5-Diaminopyrimidine nucleoside triphosphate <=> 2,5-Diamino-6-(5'-triphosphoryl-3',4'-trihydroxy-2'-oxopentyl)-amino-4-oxopyrimidine (R05048, EC 3.5.4.16). Catalysed by GTP cyclohydrolase IA: GCH2, GCH1.
Step 4: 2,5-Diamino-6-(5'-triphosphoryl-3',4'-trihydroxy-2'-oxopentyl)-amino-4-oxopyrimidine <=> 7,8-Dihydroneopterin 3'-triphosphate. 7,8-Dihydroneopterin 3'-triphosphate + H2O <=> 2,5-Diamino-6-(5'-triphosphoryl-3',4'-trihydroxy-2'-oxopentyl)-amino-4-oxopyrimidine (R04639, EC 3.5.4.16). Catalysed by GTP cyclohydrolase IA: GCH2, GCH1.
Step 5: 7,8-Dihydroneopterin 3'-triphosphate <=> 6-Pyruvoyltetrahydropterin. 7,8-Dihydroneopterin 3'-triphosphate <=> 6-Pyruvoyltetrahydropterin + Triphosphate (R04286, EC 4.2.3.12). Catalysed by 6-pyruvoyltetrahydropterin/6-carboxytetrahydropterin synthase: PTS (102364321).
Step 6: 6-Pyruvoyltetrahydropterin <=> Tetrahydrobiopterin. Tetrahydrobiopterin + 2 NADP+ <=> 6-Pyruvoyltetrahydropterin + 2 NADPH + 2 H+ (R08208, EC 1.1.1.153). Catalysed by sepiapterin reductase: 102345265, SPRA (102356207).

[Pyrimidine deoxyribonucleotide biosynthesis, UDP => dTTP (module M00938, complete in this genome)]
Step 1: UDP <=> dUDP. Reaction R02018 (RRM1, RRM2), as in step 7 of module M00053.
Step 2: dUDP <=> dUTP. Reaction R02331 (NME3, NME6, NME7, 102363061, NME4, AK9), as in step 8 of module M00053.
Step 3: dUTP <=> dUMP. dUTP + H2O <=> dUMP + Diphosphate (R02100, EC 3.6.1.23). Catalysed by dUTP diphosphatase: DUT (102349179).
Step 4: dUMP <=> dTMP. dUMP + 5,10-Methylenetetrahydrofolate <=> Dihydrofolate + dTMP (R02101, EC 2.1.1.45). Catalysed by thymidylate synthase: TYMS (102347883).
Step 5: dTMP <=> dTDP. ATP + dTMP <=> ADP + dTDP (R02094, EC 2.7.4.9). Catalysed by dTMP kinase: DTYMK (102352018).
Step 6: dTDP <=> dTTP. ATP + dTDP <=> ADP + dTTP (R02093, EC 2.7.4.6). Catalysed by nucleoside-diphosphate kinase: NME3, NME6, NME7, 102363061, NME4; adenylate/nucleoside-diphosphate kinase: AK9.

[Urea cycle (module M00029, complete in this genome)]
Step 1: Ammonia <=> Carbamoyl phosphate. 2 ATP + Ammonia + CO2 + H2O <=> 2 ADP + Orthophosphate + Carbamoyl phosphate (R00149, EC 6.3.4.16). Catalysed by carbamoyl-phosphate synthase (ammonia): CPS1 (102363877).
Step 2: Carbamoyl phosphate + L-Ornithine <=> L-Citrulline. Carbamoyl phosphate + L-Ornithine <=> Orthophosphate + L-Citrulline (R01398, EC 2.1.3.3). Catalysed by ornithine carbamoyltransferase: OTC (102361796).
Step 3: L-Citrulline + L-Aspartate <=> N-(L-Arginino)succinate. ATP + L-Citrulline + L-Aspartate <=> AMP + Diphosphate + N-(L-Arginino)succinate (R01954, EC 6.3.4.5). Catalysed by argininosuccinate synthase: ASS1 (102357154).
Step 4: N-(L-Arginino)succinate <=> L-Arginine + Fumarate. N-(L-Arginino)succinate <=> Fumarate + L-Arginine (R01086, EC 4.3.2.1). Catalysed by argininosuccinate lyase: ASL (102367178).
Step 5: L-Arginine <=> L-Ornithine + Urea. L-Arginine + H2O <=> L-Ornithine + Urea (R00551, EC 3.5.3.1). Catalysed by arginase: ARG2 (102353873).

[Guanine ribonucleotide biosynthesis, IMP => GDP,GTP (module M00050, complete in this genome)]
Step 1: IMP <=> Xanthosine 5'-phosphate. IMP + NAD+ + H2O <=> Xanthosine 5'-phosphate + NADH + H+ (R01130, EC 1.1.1.205). Catalysed by IMP dehydrogenase: IMPDH2 (102349607), 102360065.
Step 2: Xanthosine 5'-phosphate <=> GMP. ATP + Xanthosine 5'-phosphate + Ammonia <=> AMP + Diphosphate + GMP (R01230, EC 6.3.5.2). Catalysed by GMP synthase (glutamine-hydrolysing): GMPS (102347391). Alternatively: ATP + Xanthosine 5'-phosphate + L-Glutamine + H2O <=> AMP + Diphosphate + GMP + L-Glutamate (R01231, EC 6.3.5.2). Catalysed by GMP synthase (glutamine-hydrolysing): GMPS.
Step 3: GMP <=> GDP. ATP + GMP <=> ADP + GDP (R00332, EC 2.7.4.8). Catalysed by guanylate kinase: GUK1A (102352706).
Step 4: GDP <=> GTP. ATP + GDP <=> ADP + GTP (R00330, EC 2.7.4.6). Catalysed by nucleoside-diphosphate kinase: NME3, NME6, NME7, 102363061, NME4; adenylate/nucleoside-diphosphate kinase: AK9.

[Pyrimidine ribonucleotide biosynthesis, UMP => UDP/UTP,CDP/CTP (module M00052, complete in this genome)]
Step 1: UMP <=> UDP. ATP + UMP <=> ADP + UDP (R00158, EC 2.7.4.14). Catalysed by UMP-CMP kinase: CMPK1 (102363916); UMP-CMP kinase 2, mitochondrial: CMPK2 (102353387).
Step 2: UDP <=> UTP. ATP + UDP <=> ADP + UTP (R00156, EC 2.7.4.6). Catalysed by nucleoside-diphosphate kinase: NME3, NME6, NME7, 102363061, NME4; adenylate/nucleoside-diphosphate kinase: AK9.
Step 3: UTP <=> CTP. ATP + UTP + Ammonia <=> ADP + Orthophosphate + CTP (R00571, EC 6.3.4.2). Catalysed by CTP synthase: CTPS1 (102354146). Alternatively: ATP + UTP + L-Glutamine + H2O <=> ADP + Orthophosphate + CTP + L-Glutamate (R00573, EC 6.3.4.2). Catalysed by CTP synthase: CTPS1.
Step 4: CTP <=> CDP. ATP + CDP <=> ADP + CTP (R00570, EC 2.7.4.6). Catalysed by nucleoside-diphosphate kinase: NME3, NME6, NME7, 102363061, NME4; adenylate/nucleoside-diphosphate kinase: AK9.

[C1-unit interconversion, eukaryotes (module M00141, complete in this genome)]
Step 1: Tetrahydrofolate <=> 5,10-Methylenetetrahydrofolate. 5,10-Methylenetetrahydrofolate + Glycine + H2O <=> Tetrahydrofolate + L-Serine (R00945, EC 2.1.2.1). Catalysed by glycine hydroxymethyltransferase: SHMT1 (102353118), SHMT2 (102355076).
Step 2: 5,10-Methylenetetrahydrofolate <=> 5,10-Methenyltetrahydrofolate. 5,10-Methylenetetrahydrofolate + NADP+ <=> 5,10-Methenyltetrahydrofolate + NADPH (R01220, EC 1.5.1.5). Catalysed by methylenetetrahydrofolate dehydrogenase (NADP+) / methenyltetrahydrofolate cyclohydrolase / formyltetrahydrofolate synthetase: MTHFD1B (102347033). Alternatively: 5,10-Methylenetetrahydrofolate + NAD+ <=> 5,10-Methenyltetrahydrofolate + NADH (R01218, EC 1.5.1.15). Catalysed by methylenetetrahydrofolate dehydrogenase(NAD+) / 5,10-methenyltetrahydrofolate cyclohydrolase: MTHFD2 (102351616), MTHFD2L (102356358).
Step 3: 5,10-Methenyltetrahydrofolate <=> 10-Formyltetrahydrofolate. 5,10-Methenyltetrahydrofolate + H2O <=> 10-Formyltetrahydrofolate + H+ (R01655, EC 3.5.4.9). Catalysed by methylenetetrahydrofolate dehydrogenase (NADP+) / methenyltetrahydrofolate cyclohydrolase / formyltetrahydrofolate synthetase: MTHFD1B; methylenetetrahydrofolate dehydrogenase(NAD+) / 5,10-methenyltetrahydrofolate cyclohydrolase: MTHFD2, MTHFD2L.
Step 4: 10-Formyltetrahydrofolate <=> Tetrahydrofolate. Tetrahydrofolate + Formate + ATP <=> ADP + Orthophosphate + 10-Formyltetrahydrofolate (R00943, EC 6.3.4.3). Catalysed by methylenetetrahydrofolate dehydrogenase (NADP+) / methenyltetrahydrofolate cyclohydrolase / formyltetrahydrofolate synthetase: MTHFD1B; monofunctional C1-tetrahydrofolate synthase, mitochondrial: MTHFD1L (102356084).

[Coenzyme A biosynthesis, pantothenate => CoA (module M00120, complete in this genome)]
Step 1: Pantothenate <=> D-4'-Phosphopantothenate. ATP + Pantothenate <=> ADP + D-4'-Phosphopantothenate (R03018, EC 2.7.1.33). Catalysed by type II pantothenate kinase: PANK3 (102345468), PANK2 (102345555), PANK1B (102360532).
Step 2: D-4'-Phosphopantothenate <=> (R)-4'-Phosphopantothenoyl-L-cysteine. ATP + D-4'-Phosphopantothenate + L-Cysteine <=> AMP + Diphosphate + (R)-4'-Phosphopantothenoyl-L-cysteine (R04230, EC 6.3.2.51). Catalysed by phosphopantothenate---cysteine ligase (ATP): PPCS (102354936).
Step 3: (R)-4'-Phosphopantothenoyl-L-cysteine <=> Pantetheine 4'-phosphate. (R)-4'-Phosphopantothenoyl-L-cysteine <=> Pantetheine 4'-phosphate + CO2 (R03269, EC 4.1.1.36). Catalysed by phosphopantothenoylcysteine decarboxylase: PPCDC (102358375).
Step 4: Pantetheine 4'-phosphate <=> Dephospho-CoA. ATP + Pantetheine 4'-phosphate <=> Diphosphate + Dephospho-CoA (R03035, EC 2.7.7.3). Catalysed by phosphopantetheine adenylyltransferase / dephospho-CoA kinase: COASY (102362220).
Step 5: Dephospho-CoA <=> CoA. ATP + Dephospho-CoA <=> ADP + CoA (R00130, EC 2.7.1.24). Catalysed by phosphopantetheine adenylyltransferase / dephospho-CoA kinase: COASY.

[Sphingosine biosynthesis (module M00099, complete in this genome)]
Step 1: Palmitoyl-CoA <=> 3-Dehydrosphinganine. Palmitoyl-CoA + L-Serine <=> 3-Dehydrosphinganine + CoA + CO2 (R01281, EC 2.3.1.50). Catalysed by serine palmitoyltransferase: SPTLC2A (102354750), SPTLC1 (102363858), SPTLC3 (102365737).
Step 2: 3-Dehydrosphinganine <=> Sphinganine. Sphinganine + NADP+ <=> 3-Dehydrosphinganine + NADPH + H+ (R02978, EC 1.1.1.102). Catalysed by 3-dehydrosphinganine reductase: KDSR (102345617).
